Alanine, aspartate and glutamate metabolism in Dictyoglomus thermophilum (strain ATCC 35947 / DSM 3960 / H-6-12)
Subsystem of Path2Models BMID000000140912, a genome-scale metabolic model of Dictyoglomus thermophilum (strain ATCC 35947 / DSM 3960 / H-6-12). It holds 20 reactions and 35 genes.
The model assigns no subsystems; reactions are grouped by the KEGG pathway of their KEGG reaction, so a group may be only a fragment of its pathway. Arrows are two-way because the pipeline did not curate directions.

- H2O + L-glutamine zwitterion + 5-phosphoribosyl diphosphate <=> diphosphate(3-) + 5-phosphonato-D-ribosylaminium(1-) + L-glutamate in the intracellular. 5-phosphoribosylamine:diphosphate phospho-alpha-D-ribosyltransferase (glutamate-amidating) (EC 2.4.2.14), encoded by DICTH_1313 or MetaCyc_GHF9_1301_MONOMER.
- H2O + 2 ATP + L-glutamine zwitterion + bicarbonate <=> 2 H(+) + carbamoyl phosphate(2-) + 2 ADP + L-glutamate + phosphate in the intracellular. hydrogen-carbonate:L-glutamine amido-ligase (ADP-forming, carbamate-phosphorylating) (EC 6.3.5.5), encoded by DICTH_1672 or DICTH_1673 or MetaCyc_GHF9_1656_MONOMER or MetaCyc_GHF9_1657_MONOMER.
- H(+) + N-carbamoyl-L-aspartate(2-) + phosphate <=> carbamoyl phosphate(2-) + L-aspartate(1-) in the intracellular. carbamoyl-phosphate:L-aspartate carbamoyltransferase (EC 2.1.3.2), encoded by DICTH_1465 or MetaCyc_GHF9_1452_MONOMER.
- H(+) + IMP(2-) + L-aspartate(1-) + GTP <=> 2 H(+) + GDP(2-) + N(6)-(1,2-dicarboxylatoethyl)-AMP(4-) + phosphate in the intracellular. IMP:L-aspartate ligase (GDP-forming) (EC 6.3.4.4), encoded by DICTH_0822 or MetaCyc_GHF9_815_MONOMER.
- AMP + fumarate(2-) <=> N(6)-(1,2-dicarboxylatoethyl)-AMP(4-) in the intracellular. N6-(1,2-dicarboxyethyl)AMP AMP-lyase (fumarate-forming) (EC 4.3.2.2), encoded by DICTH_1317 or MetaCyc_GHF9_1305_MONOMER.
- H2O + dioxygen + L-aspartate(1-) <=> NH4(+) + hydrogen peroxide + oxaloacetate in the intracellular. L-Aspartic acid:oxygen oxidoreductase (deaminating) (EC 1.4.3.15, 1.4.3.16, 1.4.3.2), encoded by DICTH_0589.
- H2O + L-alanine zwitterion + NAD(+) <=> H(+) + NADH(2-) + NH4(+) + pyruvate in the intracellular. L-Alanine:NAD+ oxidoreductase (deaminating) (EC 1.4.1.1), encoded by DICTH_0907 or MetaCyc_GHF9_900_MONOMER.
- H(+) + NADH(2-) + 2-oxoglutarate + L-glutamine zwitterion <=> NAD(+) + 2 L-glutamate in the intracellular. L-glutamate:NAD+ oxidoreductase (transaminating) (EC 1.4.1.14), encoded by DICTH_0931 or MetaCyc_GHF9_34_MONOMER or MetaCyc_GHF9_165_MONOMER or MetaCyc_GHF9_169_MONOMER.
- H(+) + 2-oxoglutarate + L-glutamine zwitterion + NADPH <=> NADP(+) + 2 L-glutamate in the intracellular. L-Glutamate:NADP+ oxidoreductase (transaminating) (EC 1.4.1.13), encoded by DICTH_0931 or MetaCyc_GHF9_34_MONOMER or MetaCyc_GHF9_165_MONOMER or MetaCyc_GHF9_169_MONOMER or MetaCyc_GHF9_166_MONOMER or MetaCyc_GHF9_924_MONOMER.
- H(+) + L-glutamine zwitterion + ADP + phosphate <=> NH4(+) + ATP + L-glutamate in the intracellular. L-Glutamate:ammonia ligase (ADP-forming) (EC 6.3.1.2), encoded by DICTH_0173 or DICTH_1907 or MetaCyc_GHF9_171_MONOMER or MetaCyc_GHF9_1889_MONOMER.
- L-glutamine zwitterion + beta-D-fructofuranose 6-phosphate(2-) <=> 2-ammonio-2-deoxy-D-glucopyranose 6-phosphate(1-) + L-glutamate in the intracellular. L-glutamine:D-fructose-6-phosphate isomerase (deaminating) (EC 2.6.1.16), encoded by DICTH_0110 or DICTH_0877 or DICTH_1510 or MetaCyc_GHF9_870_MONOMER or MetaCyc_GHF9_1496_MONOMER.
- H2O + L-glutamine zwitterion <=> NH4(+) + L-glutamate in the intracellular. L-Glutamine amidohydrolase (EC 1.4.1.13, 1.4.7.1, 3.5.1.2, 3.5.1.38, 4.3.3.6, 6.3.5.4, 6.3.5.5), encoded by DICTH_0173 or DICTH_1907 or MetaCyc_GHF9_34_MONOMER or MetaCyc_GHF9_165_MONOMER or MetaCyc_GHF9_169_MONOMER or MetaCyc_GHF9_1361_MONOMER or MetaCyc_GHF9_166_MONOMER or MetaCyc_GHF9_924_MONOMER or MetaCyc_GHF9_1656_MONOMER or MetaCyc_GHF9_1657_MONOMER.
- H2O + NAD(+) + L-glutamate <=> H(+) + NADH(2-) + NH4(+) + 2-oxoglutarate in the intracellular. L-glutamate:NAD+ oxidoreductase (deaminating) (EC 1.4.1.2, 1.4.1.3, 1.4.1.4), encoded by DICTH_0931.
- H2O + NADP(+) + L-glutamate <=> H(+) + NH4(+) + 2-oxoglutarate + NADPH in the intracellular. L-Glutamate:NADP+ oxidoreductase (deaminating) (EC 1.4.1.13, 1.4.1.2, 1.4.1.3, 1.4.1.4), encoded by DICTH_0931 or MetaCyc_GHF9_34_MONOMER or MetaCyc_GHF9_165_MONOMER or MetaCyc_GHF9_169_MONOMER or MetaCyc_GHF9_166_MONOMER or MetaCyc_GHF9_924_MONOMER.
- pyruvate + L-glutamate <=> 2-oxoglutarate + L-alanine zwitterion in the intracellular. L-Alanine:2-oxoglutarate aminotransferase (EC 2.6.1.2), encoded by DICTH_0907.
- pyruvate + glycine <=> L-alanine zwitterion + glyoxylate in the intracellular. L-Alanine:glyoxylate aminotransferase (EC 2.6.1.44), encoded by DICTH_0907.
- pyruvate + L-aspartate(1-) <=> L-alanine zwitterion + oxaloacetate in the intracellular. L-alanine:oxaloacetate aminotransferase (EC 2.6.1.12), encoded by DICTH_0907.
- H2O + ATP + L-glutamine zwitterion + L-aspartate(1-) <=> H(+) + diphosphate(3-) + AMP + L-asparagine zwitterion + L-glutamate in the intracellular. L-aspartate:L-glutamine amido-ligase (AMP-forming) (EC 6.3.5.4), encoded by DICTH_0931.
- H(+) + diphosphate(3-) + AMP + (N(omega)-L-arginino)succinate(1-) <=> L-citrulline zwitterion + ATP + L-aspartate(1-) in the intracellular. L-Citrulline:L-aspartate ligase (AMP-forming) (EC 6.3.4.5), encoded by DICTH_1677 or MetaCyc_GHF9_1661_MONOMER.
- L-argininium(1+) + fumarate(2-) <=> (N(omega)-L-arginino)succinate(1-) in the intracellular. 2-(Nomega-L-arginino)succinate arginine-lyase (fumarate-forming) (EC 4.3.2.1), encoded by DICTH_1670 or MetaCyc_GHF9_1655_MONOMER.

Genes: DICTH_1313, MetaCyc_GHF9_1301_MONOMER, DICTH_1317, MetaCyc_GHF9_1305_MONOMER, DICTH_0822, MetaCyc_GHF9_815_MONOMER, DICTH_1672, DICTH_1673, MetaCyc_GHF9_1656_MONOMER, MetaCyc_GHF9_1657_MONOMER, DICTH_1465, MetaCyc_GHF9_1452_MONOMER, DICTH_0589, DICTH_1677, MetaCyc_GHF9_1661_MONOMER, DICTH_1670, MetaCyc_GHF9_1655_MONOMER, DICTH_0907, MetaCyc_GHF9_900_MONOMER, DICTH_0931, MetaCyc_GHF9_34_MONOMER, MetaCyc_GHF9_165_MONOMER, MetaCyc_GHF9_169_MONOMER, MetaCyc_GHF9_166_MONOMER, MetaCyc_GHF9_924_MONOMER, DICTH_0173, DICTH_1907, MetaCyc_GHF9_171_MONOMER, MetaCyc_GHF9_1889_MONOMER, DICTH_0110, DICTH_0877, DICTH_1510, MetaCyc_GHF9_870_MONOMER, MetaCyc_GHF9_1496_MONOMER, MetaCyc_GHF9_1361_MONOMER